One subsystem of KBase model GCF_001578185.1, a genome-scale metabolic model of Peribacillus simplex: 5 reactions and 12 genes.
The model file names no subsystems; reactions are grouped by the subsystem or pathway that their identifiers have in BiGG, VMH, KEGG or MetaCyc, so a group may be only a fragment of its pathway.

- S-Adenosyl-L-methionine + S + Dethiobiotin => L-Methionine + H+ + BIOT + 5'-Deoxyadenosine in the cytosol. Biotin synthase (EC 2.8.1.6), encoded by UP17_RS21815.
- NADH + H+ + 2-C-methyl-D-erythritol2-4-cyclodiphosphate => H2O + NAD + 1-Hydroxy-2-methyl-2-butenyl 4-diphosphate in the cytosol. 2C-methyl-D-erythritol 2,4 cyclodiphosphate dehydratase, encoded by UP17_RS16570.
- S-Adenosyl-L-methionine + 2-Demethylmenaquinone 8 => S-Adenosyl-homocysteine + H+ + Menaquinone 8 in the cytosol. S-adenosylmethione:2-demethylmenaquinone methyltransferase, encoded by UP17_RS21030 and UP17_RS14475.
- S-Adenosyl-L-methionine + 2 H+ + Cobalt-precorrin 2 <=> S-Adenosyl-homocysteine + Cobalt-precorrin 3 in the cytosol. Cobalt-precorrin-2 C(20)-methyltransferase (EC 2.1.1.151), encoded by UP17_RS10410.
- ATP + L-Tyrosine + L-Cysteine + 1-deoxy-D-xylulose5-phosphate => H2O + CO2 + PPi + AMP + L-Alanine + 2 H+ + 4-Methyl-5--2-phosphoethyl-thiazole + 4-Hydroxy-benzylalcohol in the cytosol. thiazole phosphate synthesis, encoded by UP17_RS18405 and UP17_RS10590 and UP17_RS10595 and UP17_RS10585 and UP17_RS21120 and UP17_RS17065 and UP17_RS17485.

Genes: UP17_RS21815, UP17_RS16570, UP17_RS21030, UP17_RS14475, UP17_RS18405, UP17_RS10590, UP17_RS10595, UP17_RS10585, UP17_RS21120, UP17_RS17065, UP17_RS17485, UP17_RS10410

Subsystem: Cofactor and Prosthetic Group Biosynthesis